iPfu, Genome-scale metabolic model of Pyrococcus furiosus Strain DSM 3638 (zhanglab/GEM-iPfu): "Central carbon metabolism, Pentose phoshate pathway"
Organism: an organism or community that the file does not name
1 reaction.

Boundary reactions, cytosol, leaves the system: Sedoheptulose 7-phosphate.